A KEGG organism pathway
Organism: Brevibacillus choshinensis (Prokaryotes > Bacteria > Bacilli > Brevibacillus)
Derived from the reference map by orthology, which does not show that the pathway is active here.
Only part of this genome's gene assignments is listed here. (part 8 of 9)

Further reactions:
  dGDP <=> dGTP. dGTP + Pyruvate <=> dGDP + Phosphoenolpyruvate (R01858, EC 2.7.1.40). Catalysed by pyruvate kinase: pyk.
  dGDP <=> dGMP. ATP + dGMP <=> ADP + dGDP (R02090, EC 2.7.4.8). Catalysed by guanylate kinase: gmk.
  dCDP <=> dCMP. ATP + dCMP <=> ADP + dCDP (R01665, EC 2.7.4.25). Catalysed by CMP/dCMP kinase: JNE38_12625.
  4-Methyl-2-oxopentanoate <=> L-Leucine. L-Leucine + H2O + NAD+ <=> 4-Methyl-2-oxopentanoate + Ammonia + NADH + H+ (R01088, EC 1.4.1.9). Catalysed by leucine dehydrogenase: JNE38_12250.
  Links Enzyme N6-(lipoyl)lysine + 4-Methyl-2-oxopentanoate and [Dihydrolipoyllysine-residue (2-methylpropanoyl)transferase] S-(3-methylbutanoyl)dihydrolipoyllysine. 4-Methyl-2-oxopentanoate + Enzyme N6-(lipoyl)lysine <=> [Dihydrolipoyllysine-residue (2-methylpropanoyl)transferase] S-(3-methylbutanoyl)dihydrolipoyllysine + CO2 (R01702, EC 1.2.4.4). Catalysed by 2-oxoisovalerate dehydrogenase E1 component subunit alpha: JNE38_12260, pdhA; 2-oxoisovalerate dehydrogenase E1 component subunit beta: JNE38_12265, JNE38_14450.
  L-Alanine <=> Pyruvate. L-Alanine + NAD+ + H2O <=> Pyruvate + Ammonia + NADH + H+ (R00396, EC 1.4.1.1). Catalysed by alanine dehydrogenase: ald (JNE38_12315), ald (JNE38_26795).
  L-Alanine <=> D-Alanine (R00401, EC 5.1.1.1). Catalysed by alanine racemase: alr (JNE38_02830).
  Formate <=> Oxalate. Oxalate <=> Formate + CO2 (R00522, EC 4.1.1.2). Catalysed by oxalate decarboxylase: JNE38_15030.
  N(omega)-Hydroxyarginine <=> Nitric oxide. 2 N(omega)-Hydroxyarginine + Reduced flavodoxin + 2 Oxygen <=> 2 L-Citrulline + 2 Nitric oxide + Oxidized flavodoxin + 2 H2O (R11713, EC 1.14.14.47). Catalysed by nitric-oxide synthase, bacterial: JNE38_29990.
  4-Guanidinobutanamide <=> 4-Guanidinobutanoate. 4-Guanidinobutanamide + H2O <=> 4-Guanidinobutanoate + Ammonia (R03180, EC 3.5.1.4). Catalysed by amidase: JNE38_13150.
  L-Arginine <=> D-Arginine (R00567, EC 5.1.1.10). Catalysed by amino-acid racemase: JNE38_23275.
  D-Arginine <=> 5-Guanidino-2-oxopentanoate. D-Arginine + 2-Oxo acid <=> 5-Guanidino-2-oxopentanoate + D-Amino acid (R02924, EC 2.6.1.21). Catalysed by D-alanine transaminase: dat.
  L-Arginine <=> N(omega)-Hydroxyarginine. 2 L-Arginine + 2 Reduced flavodoxin + 2 Oxygen <=> 2 N(omega)-Hydroxyarginine + 2 Oxidized flavodoxin + 2 H2O (R11712, EC 1.14.14.47). Catalysed by nitric-oxide synthase, bacterial: JNE38_29990.
  L-Citrulline <=> L-Arginine. 2 L-Arginine + 3 Reduced flavodoxin + 4 Oxygen <=> 2 L-Citrulline + 2 Nitric oxide + 3 Oxidized flavodoxin + 4 H2O (R11711, EC 1.14.14.47). Catalysed by nitric-oxide synthase, bacterial: JNE38_29990.
  Indole <=> L-Tryptophan. L-Serine + Indole <=> L-Tryptophan + H2O (R00674, EC 4.2.1.20). Catalysed by tryptophan synthase alpha chain: JNE38_12825; tryptophan synthase beta chain: trpB.
  Pyridoxamine phosphate <=> Pyridoxamine. ATP + Pyridoxamine <=> ADP + Pyridoxamine phosphate (R02493, EC 2.7.1.35). Catalysed by pyridoxine kinase: pdxK.
  D-Gluconic acid <=> 6-Phospho-D-gluconate. ATP + D-Gluconic acid <=> ADP + 6-Phospho-D-gluconate (R01737, EC 2.7.1.12). Catalysed by gluconokinase: JNE38_07910.
  O-Phospho-L-serine <=> L-Cysteine. O-Phospho-L-serine + Hydrogen sulfide <=> L-Cysteine + Orthophosphate (R07274, EC 2.5.1.47). Catalysed by cysteine synthase: cysK.
  Thiamine <=> 5-(2-Hydroxyethyl)-4-methylthiazole + 4-Amino-5-hydroxymethyl-2-methylpyrimidine. Thiamine + H2O <=> 4-Amino-5-hydroxymethyl-2-methylpyrimidine + 5-(2-Hydroxyethyl)-4-methylthiazole + H+ (R02133, EC 3.5.99.2). Catalysed by thiaminase (transcriptional activator TenA): tenA (JNE38_15710).
  4-Amino-5-aminomethyl-2-methylpyrimidine <=> 4-Amino-5-hydroxymethyl-2-methylpyrimidine. 4-Amino-5-aminomethyl-2-methylpyrimidine + H2O <=> 4-Amino-5-hydroxymethyl-2-methylpyrimidine + Ammonia (R09993, EC 3.5.99.2). Catalysed by thiaminase (transcriptional activator TenA): tenA.
  Tryptamine <=> Indole-3-acetaldehyde. Tryptamine + H2O + Oxygen <=> Indole-3-acetaldehyde + Ammonia + Hydrogen peroxide (R02173, EC 1.4.3.4). Catalysed by monoamine oxidase: JNE38_14535, JNE38_23595.
  Thymine <=> Thymidine. Thymidine + Orthophosphate <=> Thymine + 2-Deoxy-D-ribose 1-phosphate (R01570, EC 2.4.2.2). Catalysed by pyrimidine-nucleoside phosphorylase: JNE38_12340.
  Thymidine <=> dTMP. ATP + Thymidine <=> ADP + dTMP (R01567, EC 2.7.1.21). Catalysed by thymidine kinase: JNE38_28915.
  dTTP <=> dTMP. dTTP + H2O <=> dTMP + Diphosphate (R11323, EC 3.6.1.-). Catalysed by nucleoside triphosphate pyrophosphatase: maf.
  Thymidine <=> dTMP. dTMP + H2O <=> Thymidine + Orthophosphate (R01569, EC 3.1.3.5). Catalysed by 5'-nucleotidase: JNE38_26005; 5'/3'-nucleotidase: surE; 2',3'-cyclic-nucleotide 2'-phosphodiesterase / 3'-nucleotidase / 5'-nucleotidase: JNE38_15025; 5'-nucleotidase / UDP-sugar diphosphatase: JNE38_09745.
  7,8-Diaminononanoate <=> 8-Amino-7-(carboxyamino)nonanoate. 7,8-Diaminononanoate + CO2 <=> 8-Amino-7-(carboxyamino)nonanoate (R12933, EC 6.3.3.3). Catalysed by dethiobiotin synthetase: bioD.
  3-Hydroxypimeloyl-CoA <=> 3-Oxopimeloyl-CoA. 3-Hydroxypimeloyl-CoA + NAD+ <=> 3-Oxopimeloyl-CoA + NADH + H+ (R05305, EC 1.1.1.35). Catalysed by 3-hydroxyacyl-CoA dehydrogenase: JNE38_26630.
  3-Oxopimeloyl-CoA <=> Glutaryl-CoA. 3-Oxopimeloyl-CoA + CoA <=> Glutaryl-CoA + Acetyl-CoA (R05586, EC 2.3.1.16). Catalysed by acetyl-CoA acyltransferase: JNE38_13470, JNE38_26625.
  Biotin <=> Biotinyl-5'-AMP. ATP + Biotin <=> Diphosphate + Biotinyl-5'-AMP (R01074, EC 6.3.4.15). Catalysed by BirA family transcriptional regulator, biotin operon repressor / biotin---[acetyl-CoA-carboxylase] ligase: JNE38_12940.
  Biotinyl-5'-AMP <=> Holo-[carboxylase]. Biotinyl-5'-AMP + Apo-[carboxylase] <=> AMP + Holo-[carboxylase] (R05145, EC 6.3.4.15). Catalysed by BirA family transcriptional regulator, biotin operon repressor / biotin---[acetyl-CoA-carboxylase] ligase: JNE38_12940.
  (S)-Allantoin <=> (R)(-)-Allantoin (R03925, EC 5.1.99.3). Catalysed by allantoin racemase: JNE38_14505.
  Allantoate <=> (S)-Ureidoglycine. Allantoate + H2O <=> (S)-Ureidoglycine + Ammonia + CO2 (R02423, EC 3.5.3.9). Catalysed by allantoate deiminase: JNE38_07115, JNE38_13250, JNE38_14950.
  Urea <=> Urea-1-carboxylate. ATP + Urea + HCO3- <=> ADP + Orthophosphate + Urea-1-carboxylate (R00774, EC 6.3.4.6). Catalysed by urea/guanidine carboxylase: JNE38_20475, JNE38_20505.
  HCO3- <=> CO2. HCO3- + H+ <=> CO2 + H2O (R10092, EC 4.2.1.1). Catalysed by carbonic anhydrase: JNE38_12185; carbonic anhydrase: JNE38_11445.
  S-Adenosyl-L-homocysteine <=> S-Inosyl-L-homocysteine. S-Adenosyl-L-homocysteine + H2O <=> S-Inosyl-L-homocysteine + Ammonia (R00193, EC 3.5.4.28). Catalysed by 5-methylthioadenosine/S-adenosylhomocysteine deaminase: JNE38_06475, JNE38_07140, JNE38_12980, JNE38_16010.
  4a-Hydroxytetrahydrobiopterin <=> Dihydrobiopterin. 4a-Hydroxytetrahydrobiopterin <=> Dihydrobiopterin + H2O (R04734, EC 4.2.1.96). Catalysed by 4a-hydroxytetrahydrobiopterin dehydratase: JNE38_11290.
  Tetrahydrobiopterin <=> 7,8-Dihydrobiopterin. Tetrahydrobiopterin + NADP+ <=> 7,8-Dihydrobiopterin + NADPH + H+ (R11765, EC 1.5.1.3). Catalysed by dihydrofolate reductase: JNE38_22935.
  Tyramine <=> 4-Hydroxyphenylacetaldehyde. Tyramine + H2O + Oxygen <=> 4-Hydroxyphenylacetaldehyde + Ammonia + Hydrogen peroxide (R02382, EC 1.4.3.21, 1.4.3.4). Catalysed by monoamine oxidase: JNE38_14535, JNE38_23595; primary-amine oxidase: tynA.
  (2S)-3-Sulfolactaldehyde <=> (S)-3-Sulfolactate. (2S)-3-Sulfolactaldehyde + NAD+ + H2O <=> (S)-3-Sulfolactate + NADH + H+ (R11677, EC 1.2.1.97). Catalysed by 3-sulfolactaldehyde dehydrogenase: JNE38_29645.
  1,3-Diaminopropane <=> 3-Aminopropanal. 1,3-Diaminopropane + Oxygen + H2O <=> 3-Aminopropanal + Ammonia + Hydrogen peroxide (R03139, EC 1.4.3.21). Catalysed by primary-amine oxidase: tynA.
  Ectoine <=> 5-Hydroxyectoine. Ectoine + 2-Oxoglutarate + Oxygen <=> 5-Hydroxyectoine + Succinate + CO2 (R08050, EC 1.14.11.55). Catalysed by ectoine hydroxylase: thpD (JNE38_24520).
  Reduced FMN <=> FMN. Reduced FMN + NADP+ <=> FMN + NADPH + H+ (R05706, EC 1.5.1.38). Catalysed by FMN reductase: ssuE; FMN reductase (NADPH): nfsA (JNE38_19100).
  Reduced FMN <=> Dimethylbenzimidazole. Reduced FMN + Oxygen <=> Dimethylbenzimidazole + D-Erythrose 4-phosphate + H2O (R09083, EC 1.13.11.79). Catalysed by 5,6-dimethylbenzimidazole synthase: bluB (JNE38_08095).
  Reduced FMN <=> Prenylated FMNH2. Dimethylallyl phosphate + Reduced FMN <=> Prenylated FMNH2 + Orthophosphate (R11225, EC 2.5.1.129). Catalysed by flavin prenyltransferase: JNE38_12755.
  L-Ribulose 5-phosphate <=> L-Ribulose. ATP + L-Ribulose <=> ADP + L-Ribulose 5-phosphate (R02439, EC 2.7.1.16). Catalysed by L-ribulokinase: JNE38_25500.
  Methylamine <=> N-Methyl-L-glutamate. Methylamine + L-Glutamate <=> Ammonia + N-Methyl-L-glutamate (R01586, EC 2.1.1.21). Catalysed by methylamine---glutamate N-methyltransferase subunit C: JNE38_14765.
  (GalNAc)2 (GlcA)1 (S)2 <=> DWA-2. G12336 + H2O <=> DWA-2 + N-Acetylgalactosamine 4-sulfate (R07825, EC 3.2.1.35). Catalysed by hyaluronoglucosaminidase: JNE38_09690.
  D-Galactaro-1,4-lactone <=> 5-Dehydro-4-deoxy-D-glucarate (R10847, EC 5.5.1.27). Catalysed by D-galactarolactone cycloisomerase: JNE38_19360.
  Molybdoenzyme molybdenum cofactor <=> Guanylyl molybdenum cofactor. Molybdoenzyme molybdenum cofactor + GTP <=> Guanylyl molybdenum cofactor + Diphosphate (R11581, EC 2.7.7.77). Catalysed by molybdenum cofactor guanylyltransferase: JNE38_06020.
  Molybdoenzyme molybdenum cofactor <=> Cytidylyl molybdenum cofactor. Molybdoenzyme molybdenum cofactor + CTP <=> Cytidylyl molybdenum cofactor + Diphosphate (R11582, EC 2.7.7.76). Catalysed by molybdenum cofactor cytidylyltransferase: JNE38_01900, JNE38_20510.
  Dopamine <=> 3,4-Dihydroxyphenylacetaldehyde. Dopamine + H2O + Oxygen <=> 3,4-Dihydroxyphenylacetaldehyde + Ammonia + Hydrogen peroxide (R04300, EC 1.4.3.21, 1.4.3.4). Catalysed by monoamine oxidase: JNE38_14535, JNE38_23595; primary-amine oxidase: tynA.
  3-Methoxytyramine <=> 3-Methoxy-4-hydroxyphenylacetaldehyde. 3-Methoxytyramine + H2O + Oxygen <=> 3-Methoxy-4-hydroxyphenylacetaldehyde + Hydrogen peroxide + Ammonia (R04890, EC 1.4.3.4). Catalysed by monoamine oxidase: JNE38_14535, JNE38_23595.
  5-Oxoproline <=> L-Glutamate. ATP + 5-Oxoproline + 2 H2O <=> ADP + Orthophosphate + L-Glutamate (R00251, EC 3.5.2.9). Catalysed by 5-oxoprolinase (ATP-hydrolysing) subunit A: JNE38_11865, JNE38_13815, JNE38_20485.
  Propanoate <=> Propanoyl-CoA. ATP + Propanoate + CoA <=> ADP + Orthophosphate + Propanoyl-CoA (R00920, EC 6.2.1.13). Catalysed by acetate---CoA ligase (ADP-forming): JNE38_06350.
  Propanoate <=> Propanoyl-CoA. ATP + Propanoate + CoA <=> AMP + Diphosphate + Propanoyl-CoA (R00925, EC 6.2.1.1). Catalysed by acetyl-CoA synthetase: acsA, JNE38_13365, JNE38_25975.
  D-Tagatose 6-phosphate <=> D-Tagatose 1,6-bisphosphate. D-Tagatose 6-phosphate + ATP <=> D-Tagatose 1,6-bisphosphate + ADP (R03236, EC 2.7.1.11, 2.7.1.144). Catalysed by 6-phosphofructokinase 1: pfkA; tagatose 6-phosphate kinase: JNE38_23985.
  D-Tagatose 1,6-bisphosphate <=> D-Glyceraldehyde 3-phosphate. D-Tagatose 1,6-bisphosphate <=> Glycerone phosphate + D-Glyceraldehyde 3-phosphate (R01069, EC 4.1.2.40). Catalysed by tagatose 1,6-diphosphate aldolase GatY/KbaY: fba (JNE38_23995).
  D-Tagatose 6-phosphate <=> D-Tagatose 1,6-bisphosphate. CTP + D-Tagatose 6-phosphate <=> CDP + D-Tagatose 1,6-bisphosphate (R03237, EC 2.7.1.11). Catalysed by 6-phosphofructokinase 1: pfkA.
  D-Tagatose 6-phosphate <=> D-Tagatose 1,6-bisphosphate. UTP + D-Tagatose 6-phosphate <=> UDP + D-Tagatose 1,6-bisphosphate (R03238, EC 2.7.1.11). Catalysed by 6-phosphofructokinase 1: pfkA.
  D-Tagatose 6-phosphate <=> D-Tagatose 1,6-bisphosphate. ITP + D-Tagatose 6-phosphate <=> IDP + D-Tagatose 1,6-bisphosphate (R03239, EC 2.7.1.11). Catalysed by 6-phosphofructokinase 1: pfkA.
  myo-Inositol 4-phosphate <=> myo-Inositol. myo-Inositol 4-phosphate + H2O <=> myo-Inositol + Orthophosphate (R01186, EC 3.1.3.25). Catalysed by myo-inositol-1(or 4)-monophosphatase: JNE38_05975, JNE38_22350, JNE38_22650.
  Glycerone <=> Glycerone phosphate. Phosphoenolpyruvate + Glycerone <=> Pyruvate + Glycerone phosphate (R01012, EC 2.7.1.121). Catalysed by phosphoenolpyruvate---glycerone phosphotransferase subunit DhaK: dhaK (JNE38_03995); phosphoenolpyruvate---glycerone phosphotransferase subunit DhaL: dhaL (JNE38_04000).
  Glycerone <=> Glycerol. Glycerol + NAD+ <=> Glycerone + NADH + H+ (R01034, EC 1.1.1.6). Catalysed by glycerol dehydrogenase: JNE38_04535.
  4-Aminobutyraldehyde <=> 4-Aminobutanoate. 4-Aminobutyraldehyde + NADP+ + H2O <=> 4-Aminobutanoate + NADPH + H+ (R01986, EC 1.2.1.3). Catalysed by aldehyde dehydrogenase (NAD+): JNE38_07805.
  4-Aminobutyraldehyde <=> 4-Aminobutanoate. 4-Aminobutyraldehyde + NAD+ + H2O <=> 4-Aminobutanoate + NADH + H+ (R02549, EC 1.2.1.3). Catalysed by aldehyde dehydrogenase (NAD+): JNE38_07805.
  N-Methylputrescine <=> 1-Methylpyrrolinium. N-Methylputrescine + Oxygen + H+ <=> 1-Methylpyrrolinium + Hydrogen peroxide + Ammonia (R04027, EC 1.4.3.21). Catalysed by primary-amine oxidase: tynA.
  Putrescine <=> N-Acetylputrescine. Acetyl-CoA + Putrescine <=> CoA + N-Acetylputrescine (R01154, EC 2.3.1.57). Catalysed by diamine N-acetyltransferase: JNE38_03845, JNE38_04510, JNE38_11620.
  Putrescine <=> 4-Aminobutyraldehyde. Putrescine + 2-Oxoglutarate <=> 4-Aminobutyraldehyde + L-Glutamate (R01155, EC 2.6.1.82). Catalysed by putrescine aminotransferase: JNE38_06960, JNE38_23635.
  5-Hydroxy-N-formylkynurenine <=> 5-Hydroxykynurenine. 5-Hydroxy-N-formylkynurenine + H2O <=> 5-Hydroxykynurenine + Formate (R04911, EC 3.5.1.9). Catalysed by arylformamidase: JNE38_19060, kynB.
  L-Noradrenaline <=> 3,4-Dihydroxymandelaldehyde. L-Noradrenaline + H2O + Oxygen <=> 3,4-Dihydroxymandelaldehyde + Ammonia + Hydrogen peroxide (R02532, EC 1.4.3.4). Catalysed by monoamine oxidase: JNE38_14535, JNE38_23595.
  3,4-Dihydroxymandelaldehyde <=> L-Adrenaline. L-Adrenaline + H2O + Oxygen <=> 3,4-Dihydroxymandelaldehyde + Methylamine + Hydrogen peroxide (R02919, EC 1.4.3.4). Catalysed by monoamine oxidase: JNE38_14535, JNE38_23595.
  L-Metanephrine <=> 3-Methoxy-4-hydroxyphenylglycolaldehyde. L-Metanephrine + H2O + Oxygen <=> 3-Methoxy-4-hydroxyphenylglycolaldehyde + Hydrogen peroxide + Methylamine (R04894, EC 1.4.3.4). Catalysed by monoamine oxidase: JNE38_14535, JNE38_23595.
  3,4-Dihydroxymandelaldehyde <=> 3,4-Dihydroxyphenylethyleneglycol. 3,4-Dihydroxyphenylethyleneglycol + NAD+ <=> 3,4-Dihydroxymandelaldehyde + NADH + H+ (R04880, EC 1.1.1.1). Catalysed by alcohol dehydrogenase: JNE38_14120; alcohol dehydrogenase, propanol-preferring: JNE38_14120, adhP.
  L-Normetanephrine <=> 3-Methoxy-4-hydroxyphenylglycolaldehyde. L-Normetanephrine + H2O + Oxygen <=> 3-Methoxy-4-hydroxyphenylglycolaldehyde + Ammonia + Hydrogen peroxide (R04893, EC 1.4.3.4). Catalysed by monoamine oxidase: JNE38_14535, JNE38_23595.
  Creatinine <=> Creatine. Creatinine + H2O <=> Creatine (R01884, EC 3.5.2.10). Catalysed by creatinine amidohydrolase: JNE38_06130, JNE38_15940, JNE38_16260.
  L-Glutamate 5-semialdehyde <=> L-Glutamate. L-Glutamate 5-semialdehyde + NAD+ + H2O <=> L-Glutamate + NADH + H+ (R00245, EC 1.2.1.88). Catalysed by 1-pyrroline-5-carboxylate dehydrogenase: pruA.
  3'-Phosphoadenylyl sulfate <=> Adenylyl sulfate. 3'-Phosphoadenylyl sulfate + H2O <=> Adenylyl sulfate + Orthophosphate (R00508, EC 3.1.3.7). Catalysed by bifunctional oligoribonuclease and PAP phosphatase NrnA: JNE38_17680.
  Parapyruvate <=> Pyruvate. Parapyruvate <=> 2 Pyruvate (R00008, EC 4.1.3.17). Catalysed by 4-hydroxy-4-methyl-2-oxoglutarate aldolase: JNE38_14020.
  Galactitol <=> Galactitol 1-phosphate. Galactitol + Protein N(pi)-phospho-L-histidine <=> Galactitol 1-phosphate + Protein histidine (R05570, EC 2.7.1.200). Catalysed by galactitol PTS system EIIA component: JNE38_14520; galactitol PTS system EIIB component: JNE38_14525, JNE38_27495; galactitol PTS system EIIC component: JNE38_27490.
  D-Galactose <=> D-Tagatose (R13545, EC 5.3.1.4). Catalysed by L-arabinose isomerase: JNE38_13655.
  sn-Glycerol 3-phosphate <=> Glycerone phosphate. sn-Glycerol 3-phosphate + NAD+ <=> Glycerone phosphate + NADH + H+ (R00842, EC 1.1.1.94). Catalysed by glycerol-3-phosphate dehydrogenase (NAD(P)+): JNE38_12670.
  sn-Glycerol 3-phosphate <=> Glycerone phosphate. sn-Glycerol 3-phosphate + NADP+ <=> Glycerone phosphate + NADPH + H+ (R00844, EC 1.1.1.94). Catalysed by glycerol-3-phosphate dehydrogenase (NAD(P)+): JNE38_12670.
  sn-Glycerol 3-phosphate <=> Glycerol. ATP + Glycerol <=> ADP + sn-Glycerol 3-phosphate (R00847, EC 2.7.1.30). Catalysed by glycerol kinase: glpK (JNE38_15255).
  sn-Glycerol 3-phosphate <=> Glycerone phosphate. sn-Glycerol 3-phosphate + FAD <=> Glycerone phosphate + FADH2 (R00848, EC 1.1.5.3). Catalysed by glycerol-3-phosphate dehydrogenase: JNE38_04840, JNE38_15250.
  sn-Glycerol 3-phosphate <=> 1-Acyl-sn-glycerol 3-phosphate. Acyl phosphate + sn-Glycerol 3-phosphate <=> 1-Acyl-sn-glycerol 3-phosphate + Orthophosphate (R12241, EC 2.3.1.275). Catalysed by acyl phosphate:glycerol-3-phosphate acyltransferase: plsY (JNE38_12665).
  1,2-Diacyl-sn-glycerol <=> Phosphatidate. ATP + 1,2-Diacyl-sn-glycerol <=> ADP + Phosphatidate (R02240, EC 2.7.1.107). Catalysed by diacylglycerol kinase (ATP): JNE38_03690, JNE38_30415.
  1,2-Diacyl-sn-glycerol <=> 3-D-Glucosyl-1,2-diacylglycerol. UDP-glucose + 1,2-Diacyl-sn-glycerol <=> UDP + 3-D-Glucosyl-1,2-diacylglycerol (R02689, EC 2.4.1.315). Catalysed by processive 1,2-diacylglycerol beta-glucosyltransferase: JNE38_01235, JNE38_21310.
  3-D-Glucosyl-1,2-diacylglycerol <=> Diglucosyldiacylglycerol. 3-D-Glucosyl-1,2-diacylglycerol + UDP-glucose <=> Diglucosyldiacylglycerol + UDP (R04377, EC 2.4.1.315). Catalysed by processive 1,2-diacylglycerol beta-glucosyltransferase: JNE38_01235, JNE38_21310.
  Diglucosyldiacylglycerol <=> Glycerophosphoglycoglycerolipid. Phosphatidylglycerol + Diglucosyldiacylglycerol <=> 1,2-Diacyl-sn-glycerol + Glycerophosphoglycoglycerolipid (R05081, EC 2.7.8.20). Catalysed by lipoteichoic acid synthase: JNE38_14885, JNE38_24735.
  alpha-Kojibiosyldiacylglycerol <=> Glycerophosphoglycoglycerolipid. Phosphatidylglycerol + alpha-Kojibiosyldiacylglycerol <=> 1,2-Diacyl-sn-glycerol + Glycerophosphoglycoglycerolipid (R10849, EC 2.7.8.20). Catalysed by lipoteichoic acid synthase: JNE38_14885, JNE38_24735.
  N-Acetyl-D-glucosamine 6-phosphate <=> D-Glucosamine 6-phosphate. N-Acetyl-D-glucosamine 6-phosphate + H2O <=> D-Glucosamine 6-phosphate + Acetate (R02059, EC 3.5.1.25). Catalysed by N-acetylglucosamine-6-phosphate deacetylase: nagA (JNE38_23170).
  N-Acetyl-D-glucosamine 6-phosphate <=> N-Acetyl-D-mannosamine 6-phosphate (R02087, EC 5.1.3.9). Catalysed by N-acylglucosamine-6-phosphate 2-epimerase: JNE38_14250.
  N-Acetyl-D-glucosamine 6-phosphate <=> N-Acetylmuramic acid 6-phosphate. (R)-Lactate + N-Acetyl-D-glucosamine 6-phosphate <=> N-Acetylmuramic acid 6-phosphate + H2O (R08555, EC 4.2.1.126). Catalysed by N-acetylmuramic acid 6-phosphate etherase: murQ (JNE38_07175), murQ (JNE38_08220).
  3-(Methylthio)propanoate <=> 1,2-Dihydroxy-5-(methylthio)pent-1-en-3-one. 1,2-Dihydroxy-5-(methylthio)pent-1-en-3-one + Oxygen <=> 3-(Methylthio)propanoate + Formate + CO (R07363, EC 1.13.11.53). Catalysed by 1,2-dihydroxy-3-keto-5-methylthiopentene dioxygenase: JNE38_26600.
  Ethanolamine <=> Acetaldehyde. Ethanolamine <=> Acetaldehyde + Ammonia (R00749, EC 4.3.1.7). Catalysed by ethanolamine ammonia-lyase large subunit: JNE38_13610, JNE38_29415; ethanolamine ammonia-lyase small subunit: eutC (JNE38_13615), eutC (JNE38_29410); ethanolamine utilization protein EutA: JNE38_29420.
  CDP-diacylglycerol <=> Phosphatidylglycerophosphate. CDP-diacylglycerol + sn-Glycerol 3-phosphate <=> CMP + Phosphatidylglycerophosphate (R01801, EC 2.7.8.5). Catalysed by CDP-diacylglycerol---glycerol-3-phosphate 3-phosphatidyltransferase: pgsA (JNE38_17525).
  Phosphatidylglycerophosphate <=> Phosphatidylglycerol. Phosphatidylglycerophosphate + H2O <=> Phosphatidylglycerol + Orthophosphate (R02029, EC 3.1.3.27). Catalysed by phosphatidylglycerophosphatase: JNE38_10530.
  CDP-diacylglycerol + Phosphatidylglycerol <=> Cardiolipin. Phosphatidylglycerol + CDP-diacylglycerol <=> Cardiolipin + CMP (R02030, EC 2.7.8.41). Catalysed by cardiolipin synthase (CMP-forming): JNE38_28600.
  Cardiolipin <=> Phosphatidylglycerol. 2 Phosphatidylglycerol <=> Cardiolipin + Glycerol (R07390, EC 2.7.8.-). Catalysed by cardiolipin synthase A/B: cls (JNE38_29395).
  D-Glucose 6-phosphate <=> D-Glucose. ATP + D-Glucose <=> ADP + D-Glucose 6-phosphate (R00299, EC 2.7.1.2). Catalysed by glucokinase: JNE38_03685, JNE38_14255, JNE38_14305, JNE38_23980.
  D-Glucose 6-phosphate <=> D-Fructose 6-phosphate (R00771, EC 5.3.1.9). Catalysed by glucose-6-phosphate isomerase: JNE38_04305; glucose/mannose-6-phosphate isomerase: JNE38_23990.
  D-Ornithine <=> 5-Amino-2-oxopentanoic acid. D-Ornithine + 2-Oxo acid <=> 5-Amino-2-oxopentanoic acid + D-Amino acid (R02459, EC 2.6.1.21). Catalysed by D-alanine transaminase: dat.
  Glutathione <=> Cys-Gly. Glutathione + H2O <=> Cys-Gly + L-Glutamate (R00494, EC 3.4.19.13). Catalysed by gamma-glutamyltranspeptidase / glutathione hydrolase: ggt (JNE38_03240), ggt (JNE38_18540).
  Cys-Gly <=> Glycine + L-Cysteine. Cys-Gly + H2O <=> L-Cysteine + Glycine (R00899, EC 3.4.11.1). Catalysed by leucyl aminopeptidase: JNE38_25585.
  Glutathione <=> (5-L-Glutamyl)-L-amino acid. Glutathione + L-Amino acid <=> Cys-Gly + (5-L-Glutamyl)-L-amino acid (R01262, EC 2.3.2.2). Catalysed by gamma-glutamyltranspeptidase / glutathione hydrolase: ggt.
  R-S-Glutathione <=> R-S-Cysteinylglycine. R-S-Glutathione + H2O <=> R-S-Cysteinylglycine + L-Glutamate (R03916, EC 2.3.2.2). Catalysed by gamma-glutamyltranspeptidase / glutathione hydrolase: ggt.
  R-S-Cysteinylglycine <=> S-Substituted L-cysteine. R-S-Cysteinylglycine + H2O <=> S-Substituted L-cysteine + Glycine (R04951, EC 3.4.11.1). Catalysed by leucyl aminopeptidase: JNE38_25585.
  Glutathione disulfide <=> Glutathione. Hydrogen peroxide + 2 Glutathione <=> Glutathione disulfide + 2 H2O (R00274, EC 1.11.1.9). Catalysed by glutathione peroxidase: JNE38_19705.
  (R)-2,3-Dihydroxypropane-1-sulfonate <=> (2R)-3-Sulfolactate. (R)-2,3-Dihydroxypropane-1-sulfonate + 2 NAD+ + H2O <=> (2R)-3-Sulfolactate + 2 NADH + 2 H+ (R09545, EC 1.1.1.308). Catalysed by sulfopropanediol 3-dehydrogenase: hisD (JNE38_27525).
  Nitroalkane <=> Nitrite. Ethylnitronate + Oxygen + Reduced FMN <=> Acetaldehyde + Nitrite + FMN + H2O (R00025, EC 1.13.12.16). Catalysed by nitronate monooxygenase: JNE38_14140, JNE38_23175.
  Peptide <=> L-Proline. Peptide + H2O <=> L-Proline + Peptide (R00135, EC 3.4.11.5). Catalysed by proline iminopeptidase: JNE38_02470, JNE38_25310.
  (R)-Malate <=> Pyruvate. (R)-Malate + NAD+ <=> Pyruvate + CO2 + NADH + H+ (R00215, EC 1.1.1.83). Catalysed by tartrate dehydrogenase/decarboxylase / D-malate dehydrogenase: JNE38_29650.
  4-Carboxy-4-hydroxy-2-oxoadipate <=> Oxaloacetate. 4-Carboxy-4-hydroxy-2-oxoadipate <=> Oxaloacetate + Pyruvate (R00350, EC 4.1.3.17). Catalysed by 4-hydroxy-4-methyl-2-oxoglutarate aldolase: JNE38_14020.
  4-Hydroxy-2-oxoglutarate <=> Glyoxylate. 4-Hydroxy-2-oxoglutarate <=> Pyruvate + Glyoxylate (R00470, EC 4.1.3.42). Catalysed by 2-dehydro-3-deoxyphosphogluconate aldolase / (4S)-4-hydroxy-2-oxoglutarate aldolase: JNE38_24885.
  L-Asparagine <=> L-Aspartate. L-Asparagine + H2O <=> L-Aspartate + Ammonia (R00485, EC 3.5.1.1). Catalysed by L-asparaginase: JNE38_12595.
  Nitrile <=> Ammonia. Nitrile + 2 H2O <=> Carboxylate + Ammonia (R00540, EC 3.5.5.1). Catalysed by nitrilase: JNE38_14920.
  L-Asparagine <=> L-Aspartate. ATP + L-Aspartate + L-Glutamine + H2O <=> AMP + Diphosphate + L-Asparagine + L-Glutamate (R00578, EC 6.3.5.4). Catalysed by asparagine synthase (glutamine-hydrolysing): asnB (JNE38_10580), asnB (JNE38_11470).
  ITP <=> IDP. ITP + H2O <=> IDP + Orthophosphate (R00719, EC 3.6.1.73). Catalysed by inosine/xanthosine triphosphatase: JNE38_21465.
  ITP <=> IMP. ITP + H2O <=> IMP + Diphosphate (R00720, EC 3.6.1.66). Catalysed by XTP/dITP diphosphohydrolase: JNE38_09650.
  ITP <=> IDP. ATP + IDP <=> ADP + ITP (R00722, EC 2.7.4.6). Catalysed by nucleoside-diphosphate kinase: ndk.
  Ethanol <=> Acetaldehyde. Ethanol + NADP+ <=> Acetaldehyde + NADPH + H+ (R00746, EC 1.1.1.2). Catalysed by alcohol dehydrogenase (NADP+): JNE38_16050.
  Ethanol <=> Acetaldehyde. Ethanol + NAD+ <=> Acetaldehyde + NADH + H+ (R00754, EC 1.1.1.1). Catalysed by alcohol dehydrogenase: JNE38_14120; alcohol dehydrogenase, propanol-preferring: JNE38_14120, adhP.
  D-Sorbitol <=> D-Fructose. D-Sorbitol + NAD+ <=> D-Fructose + NADH + H+ (R00875, EC 1.1.1.14). Catalysed by L-iditol 2-dehydrogenase: JNE38_07800.
  D-Ribose <=> D-Ribose 5-phosphate. ATP + D-Ribose <=> ADP + D-Ribose 5-phosphate (R01051, EC 2.7.1.15). Catalysed by ribokinase: rbsK (JNE38_23160).
  ADP-ribose <=> D-Ribose 5-phosphate. ADP-ribose + H2O <=> AMP + D-Ribose 5-phosphate (R01054, EC 3.6.1.13, 3.6.1.-). Catalysed by ADP-ribose diphosphatase: JNE38_12295.
  Butanal <=> Butanoyl-CoA. Butanal + CoA + NAD+ <=> Butanoyl-CoA + NADH + H+ (R01172, EC 1.2.1.10). Catalysed by acetaldehyde dehydrogenase (acetylating): JNE38_24240, JNE38_29465.
  O-Acetyl-L-homoserine <=> L-Homocysteine. O-Acetyl-L-homoserine + Hydrogen sulfide <=> L-Homocysteine + Acetate (R01287, EC 2.5.1.49). Catalysed by O-acetylhomoserine (thiol)-lyase: JNE38_02585.
  Acyl-[acyl-carrier protein] <=> trans-2,3-Dehydroacyl-[acyl-carrier protein]. Acyl-[acyl-carrier protein] + NADP+ <=> trans-2,3-Dehydroacyl-[acyl-carrier protein] + NADPH + H+ (R01404, EC 1.3.1.10). Catalysed by enoyl-[acyl-carrier protein] reductase I: fabI.
  2-Dehydro-3-deoxy-D-xylonate <=> 2,5-Dioxopentanoate. 2-Dehydro-3-deoxy-D-xylonate <=> 2,5-Dioxopentanoate + H2O (R09186, EC 4.2.1.141). Catalysed by 2-dehydro-3-deoxy-D-arabinonate dehydratase: JNE38_24875.
  Cob(I)alamin <=> Cobamide coenzyme. ATP + Cob(I)alamin <=> Triphosphate + Cobamide coenzyme (R01492, EC 2.5.1.17). Catalysed by cob(I)alamin adenosyltransferase: JNE38_05025; cob(I)alamin adenosyltransferase: cobO.
  Deoxycytidine <=> dCMP. dCMP + H2O <=> Deoxycytidine + Orthophosphate (R01664, EC 3.1.3.5). Catalysed by 5'-nucleotidase: JNE38_26005; 5'/3'-nucleotidase: surE; 2',3'-cyclic-nucleotide 2'-phosphodiesterase / 3'-nucleotidase / 5'-nucleotidase: JNE38_15025; 5'-nucleotidase / UDP-sugar diphosphatase: JNE38_09745.
  Deoxycytidine <=> dCMP. ATP + Deoxycytidine <=> ADP + dCMP (R01666, EC 2.7.1.74). Catalysed by deoxyadenosine/deoxycytidine kinase: JNE38_11280.
  Butanoic acid <=> Butanoyl-CoA. Butanoyl-CoA + Acetate <=> Butanoic acid + Acetyl-CoA (R01179, EC 2.8.3.8). Catalysed by acetate CoA/acetoacetate CoA-transferase alpha subunit: JNE38_11040, JNE38_16365, JNE38_22780; acetate CoA/acetoacetate CoA-transferase beta subunit: JNE38_11045, JNE38_16360, JNE38_22775.
  (R)-S-Lactoylglutathione <=> (R)-Lactate. (R)-S-Lactoylglutathione + H2O <=> Glutathione + (R)-Lactate (R01736, EC 3.1.2.6). Catalysed by hydroxyacylglutathione hydrolase: JNE38_04070, JNE38_06305, JNE38_19635, JNE38_23445, JNE38_26985.
  2-Keto-D-gluconic acid <=> D-Gluconic acid. D-Gluconic acid + NADP+ <=> 2-Keto-D-gluconic acid + NADPH + H+ (R01739, EC 1.1.1.215). Catalysed by glyoxylate/hydroxypyruvate/2-ketogluconate reductase: JNE38_13910, JNE38_24940.
  2-Keto-D-gluconic acid <=> D-Gluconic acid. D-Gluconic acid + FAD <=> 2-Keto-D-gluconic acid + FADH2 (R01741, EC 1.1.99.3). Catalysed by gluconate 2-dehydrogenase alpha chain: JNE38_29225; gluconate 2-dehydrogenase gamma chain: JNE38_29230.
  O-Acetyl-L-homoserine <=> L-Homoserine. Acetyl-CoA + L-Homoserine <=> CoA + O-Acetyl-L-homoserine (R01776, EC 2.3.1.31). Catalysed by homoserine O-acetyltransferase/O-succinyltransferase: JNE38_21995; homoserine O-succinyltransferase/O-acetyltransferase: metA.
  O-Acetyl-L-homoserine <=> L-Homocysteine. O-Acetyl-L-homoserine + Thiosulfate + Thioredoxin + H+ <=> L-Homocysteine + Sulfite + Thioredoxin disulfide + Acetate (R02026). Catalysed by cystathionine gamma-synthase: JNE38_19675; O-acetylhomoserine (thiol)-lyase: JNE38_02585.

This pathway is Metabolic pathways - Brevibacillus choshinensis.
KEGG pathway bchs01100
